Plant polysaccharide degradation in Enterococcus faecalis S613
Subsystem of AGORA2 Enterococcus faecalis S613, a genome-scale metabolic model of Enterococcus faecalis S613, version 2.01. It holds 6 reactions and 4 genes.

- Apigenin 7-O-beta-D-glucoside + UDP-apiose <-> Apigenin 7-O-[beta-D-apiosyl-(1->2)-beta-D-glucoside] + proton + UDP in the cytosol. UDP-apiose:apigenin 7-O-beta-D-glucoside 2-O-beta-D-apiofuranosyltransferase, encoded by HMPREF9376_RS14030.
- Digalacturonate + Water <-> 2 D-Galacturonate in the cytosol. Digalacturonate hydrolase, encoded by HMPREF9376_RS09435 or WP_002369493.1.
- 2 Water + Kestose (2 fru, 1 glc inulin-type fructo-oligosaccharide) -> 2 D-Fructose + D-glucose in the extracellular space. Beta-2-1 fructan degradation, extracellular (EC 3.2.1.65), no gene assigned.
- 4 Water + Kestopentaose (4 fru, 1 glc inulin-type fructo-oligosaccharide) -> 4 D-Fructose + D-glucose in the extracellular space. Beta-2-1 fructan degradation, extracellular (EC 3.2.1.65), no gene assigned.
- 3 Water + Kestotetraose (3 fru, 1 glc inulin-type fructo-oligosaccharide) -> 3 D-Fructose + D-glucose in the extracellular space. Beta-2-1 fructan degradation, extracellular (EC 3.2.1.65), no gene assigned.
- Water + Sucrose -> D-Fructose + D-glucose in the cytosol. sucrose hydrolyzing enzyme (EC 3.2.1.26), encoded by WP_002369492.1.